Lactobacillus reuteri strain LTH5448 (Tjmoutinho/Lactobacillus): Pentose and glucuronate interconversions
Organism: Limosilactobacillus reuteri
10 reactions and 14 genes.
The model file names no subsystems; reactions are grouped by the subsystem or pathway that their identifiers have in BiGG, VMH, KEGG or MetaCyc, so a group may be only a fragment of its pathway.

- ATP + D-Ribulose <-> ADP + H+ + D-Ribulose5-phosphate in the cytosol. ATP:D-ribulose 5-phosphotransferase (EC 2.7.1.16, 2.7.1.47), encoded by 1598__SBML_DOT]SBML_DOT__peg_._344 or 1598__SBML_DOT]SBML_DOT__peg_._1037.
- Xylose <-> D-Lyxulose in the cytosol. D-xylose aldose-ketose-isomerase (EC 5.3.1.5), encoded by 1598__SBML_DOT]SBML_DOT__peg_._273.
- ATP + D-Lyxulose <-> ADP + H+ + D-Xylulose5-phosphate in the cytosol. ATP:D-xylulose 5-phosphotransferase (EC 2.7.1.17), encoded by 1598__SBML_DOT]SBML_DOT__peg_._276.
- L-ribulose-5-phosphate <-> D-Xylulose5-phosphate in the cytosol. L-ribulose-5-phosphate 4-epimerase (EC 5.1.3.4), encoded by 1598__SBML_DOT]SBML_DOT__peg_._345.
- UTP + Glucose-1-phosphate <-> PPi + UDP-glucose in the cytosol. UTP:alpha-D-glucose-1-phosphate uridylyltransferase (EC 2.7.7.9), encoded by 1598__SBML_DOT]SBML_DOT__peg_._216.
- NADP + L-Lyxitol <-> NADPH + H+ + L-Arabinose in the cytosol. L-Arabitol:NADP+ 1-oxidoreductase (EC 1.1.1.21), encoded by 1598__SBML_DOT]SBML_DOT__peg_._1232 or 1598__SBML_DOT]SBML_DOT__peg_._348 or 1598__SBML_DOT]SBML_DOT__peg_._414.
- L-Arabinose <-> L-Ribulose in the cytosol. L-Arabinose aldose-ketose-isomerase (EC 5.3.1.4), encoded by 1598__SBML_DOT]SBML_DOT__peg_._346 or (1598__SBML_DOT]SBML_DOT__peg_._748 or 1598__SBML_DOT]SBML_DOT__peg_._749).
- ATP + L-Ribulose <-> ADP + H+ + L-ribulose-5-phosphate in the cytosol. ATP:L-ribulose 5-phosphotransferase (EC 2.7.1.16), encoded by 1598__SBML_DOT]SBML_DOT__peg_._344.
- L-ribulose-5-phosphate <-> L-Xylulose 5-phosphate in the cytosol. L-ribulose-5-phosphate 3-epimerase (EC 5.-.-.-, 5.1.3.1, 5.1.3.22), encoded by 1598__SBML_DOT]SBML_DOT__peg_._874.
- L-Xylulose 1-phosphate <-> Glycerone-phosphate + Glycolaldehyde in the cytosol. L-xylulose 1-phosphate glycolaldehyde-lyase (glycerone-phosphate-forming) (EC 4.1.2.19), encoded by 1598__SBML_DOT]SBML_DOT__peg_._456.

Genes: 1598__SBML_DOT]SBML_DOT__peg_._276, 1598__SBML_DOT]SBML_DOT__peg_._345, 1598__SBML_DOT]SBML_DOT__peg_._344, 1598__SBML_DOT]SBML_DOT__peg_._1037, 1598__SBML_DOT]SBML_DOT__peg_._346, 1598__SBML_DOT]SBML_DOT__peg_._748, 1598__SBML_DOT]SBML_DOT__peg_._749, 1598__SBML_DOT]SBML_DOT__peg_._273, 1598__SBML_DOT]SBML_DOT__peg_._216, 1598__SBML_DOT]SBML_DOT__peg_._874, 1598__SBML_DOT]SBML_DOT__peg_._1232, 1598__SBML_DOT]SBML_DOT__peg_._348, 1598__SBML_DOT]SBML_DOT__peg_._414, 1598__SBML_DOT]SBML_DOT__peg_._456